Alanine, aspartate and glutamate metabolism in Lactiplantibacillus plantarum
Subsystem of Lactobacillus plantarum strain 80 (Tjmoutinho/Lactobacillus), a genome-scale metabolic model of Lactiplantibacillus plantarum. It holds 14 reactions and 20 genes.
The model file names no subsystems; reactions are grouped by the subsystem or pathway that their identifiers have in BiGG, VMH, KEGG or MetaCyc, so a group may be only a fragment of its pathway.

reaction | equation | compartment | EC | gene rule | PMID
Succinate-semialdehyde:NADP+ oxidoreductase | H2O + NADP + 4-Oxobutanoate -> NADPH + Succinate + 2 H+ | cytosol | 1.2.1.16, 1.2.1.79 | 1590_._157_._peg_._1174 | -
N-Acetyl-L-aspartate amidohydrolase | H2O + N-Acetyl-L-aspartate <-> Acetate + L-Aspartate | cytosol | 3.5.1.15 | 1590_._157_._peg_._722 | -
L-aspartate:L-glutamine amido-ligase (AMP-forming) | H2O + ATP + L-Aspartate + L-Glutamine -> PPi + AMP + L-Glutamate + 2 H+ + L-Asparagine | cytosol | 6.3.5.4 | 1590_._157_._peg_._1166 or 1590_._157_._peg_._199 | -
L-Glutamate:ammonia ligase (ADP-forming) | ATP + NH3 + L-Glutamate -> ADP + Phosphate + L-Glutamine + H+ | cytosol | 6.3.1.2 | 1590_._157_._peg_._1305 | -
L-Glutamate:NADP+ oxidoreductase (deaminating) | H2O + NADP + L-Glutamate <-> NADPH + NH3 + 2-Oxoglutarate + H+ | cytosol | 1.4.1.3, 1.4.1.4 | 1590_._157_._peg_._36 | -
L-Aspartate:2-oxoglutarate aminotransferase | 2-Oxoglutarate + L-Aspartate <-> L-Glutamate + Oxaloacetate | cytosol | 2.6.1.1 | 1590_._157_._peg_._2187 or 1590_._157_._peg_._2640 or 1590_._157_._peg_._292 or 1590_._157_._peg_._3077 or 1590_._157_._peg_._3079 or 1590_._157_._peg_._666 or 1590_._157_._peg_._667 | -
L-glutamate 1-carboxy-lyase (4-aminobutanoate-forming) | L-Glutamate + H+ -> CO2 + GABA | cytosol | 4.1.1.15 | 1590_._157_._peg_._1530 | -
L-Asparagine amidohydrolase | H2O + L-Asparagine -> NH3 + L-Aspartate | cytosol | 3.5.1.1, 3.5.1.38 | 1590_._157_._peg_._618 | -
L-Aspartate:ammonia ligase (AMP-forming) | ATP + NH3 + L-Aspartate -> PPi + AMP + 2 H+ + L-Asparagine | cytosol | 6.3.1.1, 6.3.5.4 | 1590_._157_._peg_._219 | -
L-Citrulline:L-aspartate ligase (AMP-forming) | ATP + L-Aspartate + Citrulline <-> PPi + AMP + 2 H+ + L-Argininosuccinate | cytosol | 6.3.4.5 | 1590_._157_._peg_._1728 | -
2-(Nomega-L-arginino)succinate arginine-lyase (fumarate-forming) | L-Argininosuccinate <-> L-Arginine + Fumarate | cytosol | 4.3.2.1 | 1590_._157_._peg_._1729 | -
L-Aspartate ammonia-lyase | L-Aspartate <-> NH3 + Fumarate | cytosol | 3.5.1.38, 4.3.1.1 | 1590_._157_._peg_._2571 | -
Succinate-semialdehyde:NAD+ oxidoreductase | H2O + NAD + 4-Oxobutanoate -> NADH + Succinate + 2 H+ | cytosol | 1.2.1.16, 1.2.1.24 | 1590_._157_._peg_._1174 | -
Carbon-dioxide:ammonia ligase (ADP-forming,carbamate-phosphorylating) | H2O + 2 ATP + CO2 + NH3 <-> 2 ADP + Phosphate + 3 H+ + Carbamoylphosphate | cytosol | 6.3.4.16, 6.3.4.16- | 1590_._157_._peg_._504 | -

Genes: 1590_._157_._peg_._1174, 1590_._157_._peg_._1166, 1590_._157_._peg_._199, 1590_._157_._peg_._1729, 1590_._157_._peg_._722, 1590_._157_._peg_._219, 1590_._157_._peg_._1305, 1590_._157_._peg_._504, 1590_._157_._peg_._36, 1590_._157_._peg_._2187, 1590_._157_._peg_._2640, 1590_._157_._peg_._292, 1590_._157_._peg_._3077, 1590_._157_._peg_._3079, 1590_._157_._peg_._666, 1590_._157_._peg_._667, 1590_._157_._peg_._1530, 1590_._157_._peg_._1728, 1590_._157_._peg_._618, 1590_._157_._peg_._2571